# Triacylglycerol Metabolism TG(12:0/14:1(9Z)/16:0) (SMP0006765, PW007623)

Organism: Saccharomyces cerevisiae
Category: Metabolic

## Summary
A triglyceride (TG, triacylglycerol, TAG, or triacylglyceride) is an ester derived from glycerol and three fatty acids. The biosynthesis of triacylglycerol is localized to the endoplasmic reticulum membrane and starts with glycerol 3-phosphate reacting with acyl-CoA through a glycerol-3-phosphate O-acyltransferase resulting in the release of lysophosphatidic acid (LPA). This, in turn, reacts with an acyl-CoA through a lipase complex resulting in the release of CoA and phosphatidic acid. Phosphatidic acid reacts with water through a phosphatidic acid phosphohydrolase 1 resulting in the release of a phosphate and a diacylglycerol. This reaction can be reversed through a CTP-dependent diacylglycerol kinase. The diacylglycerol reacts in the endoplasmic reticulum with an acyl-CoA through a diacylglycerol O-acyltransferase resulting in the release of coenzyme A and a triacylglycerol. Triacylglycerol metabolism begins with a reaction with water through lipase resulting in the release of a fatty acid, hydrogen ion, and a diacylglycerol. Diacylglycerol then reacts with a lipase 3 resulting in the release of a fatty acid and a monoacylglycerol. Monoacylglycerol reacts with monoglyceride lipase resulting in the release of a fatty acid in glycerol.

## Reactions and transport
1. long-chain fatty acyl-CoA + Glycerol 3-phosphate => Coenzyme A + LPA(12:0/0:0); enzyme: glycerol-3-phosphate O-acyltransferase / dihydroxyacetone phosphate acyltransferase (GPT2); EC 2.3.1.15,2.3.1.42
2. long-chain fatty acyl-CoA + LPA(12:0/0:0) => Coenzyme A + PA(12:0/16:0); enzyme: oleoyl-CoA: lysophosphatidate acyltransferase (LOA1, ALE1, TGL4, SLC1, TGL5); EC 2.3.1.23,2.3.1.51
3. Water + PA(12:0/16:0) => DG(12:0/16:0/0:0) + Phosphate; enzyme: Phosphatidic acid phosphohydrolase 1 (PAH1); EC 3.1.3.4
4. Cytidine triphosphate + DG(12:0/16:0/0:0) => CDP + PA(12:0/16:0) + Hydrogen Ion; enzyme: CTP-dependent diacylglycerol kinase 1 (DGK1); EC 2.7.1.174
5. Water + DG(12:0/16:0/0:0) => Palmitic acid + MG(14:1(9Z)/0:0/0:0) + Hydrogen Ion; enzyme: Lipase 3 (TGL3); EC 3.1.1.3
6. MG(14:1(9Z)/0:0/0:0) + DG(12:0/16:0/0:0) => TG(12:0/14:1(9Z)/16:0)
7. Water + TG(12:0/14:1(9Z)/16:0) => Hydrogen Ion + DG(12:0/16:0/0:0) + Fatty Acid; enzyme: triacylglycerol lipase complex (TGL3, TGL4, TGL5, TGL1, TGL2); EC 3.1.1.13
8. long-chain fatty acyl-CoA + DG(12:0/16:0/0:0) => Coenzyme A + TG(12:0/14:1(9Z)/16:0); enzyme: Diacylglycerol O-acyltransferase 1 (DGA1); EC 2.3.1.20,2.3.1.22
9. Water + MG(14:1(9Z)/0:0/0:0) => Glycerol + Palmitic acid + Hydrogen Ion; enzyme: Monoglyceride lipase (YJU3); EC 3.1.1.23
10. long-chain fatty acyl-CoA + Glycerol 3-phosphate => Coenzyme A + LPA(12:0/0:0); enzyme: Glycerol-3-phosphate O-acyltransferase (GPT2, SCT1); EC 2.3.1.15,2.3.1.42

## Proteins
Lipase 3 (TGL3, P40308); Lipase 2 (TGL2, P54857); Lipase 5 (TGL5, Q12043); Lipase 4 (TGL4, P36165); Diacylglycerol O-acyltransferase 1 (DGA1, Q08650); Sterol esterase TGL1 (TGL1, P34163); Monoglyceride lipase (YJU3, P28321); Glycerol-3-phosphate O-acyltransferase 2 (GPT2, P36148); Glycerol-3-phosphate O-acyltransferase 1 (SCT1, P32784); acyl-CoA:lyso-phospholipid acyltransferase (ALE1, Q08548); Probable 1-acyl-sn-glycerol-3-phosphate acyltransferase (SLC1, P33333); Lysophosphatidic acid:oleoyl-CoA acyltransferase 1 (LOA1, Q06508); glycerol-3-phosphate O-acyltransferase / dihydroxyacetone phosphate acyltransferase (GPT2, P36148); CTP-dependent diacylglycerol kinase 1 (DGK1, Q12382); Phosphatidic acid phosphohydrolase 1 (PAH1, P32567)

## Metabolites
CDP; Coenzyme A; Cytidine triphosphate; DG(12:0/16:0/0:0); Fatty Acid; Glycerol; Glycerol 3-phosphate; Hydrogen Ion; LPA(12:0/0:0); MG(14:1(9Z)/0:0/0:0); PA(12:0/16:0); Palmitic acid; Phosphate; TG(12:0/14:1(9Z)/16:0); Water; long-chain fatty acyl-CoA

## References
PMID 10515935, PMID 16916618, PMID 16267052, PMID 22345606